iBova (maureencarey/paradigm): Glycolysis / Gluconeogenesis
Organism: an organism or community that the file does not name
29 reactions and 3 genes.
The model file names no subsystems; reactions are grouped by the subsystem or pathway that their identifiers have in BiGG, VMH, KEGG or MetaCyc, so a group may be only a fragment of its pathway.

1. Glucokinase/hexokinase (glc-A) (GLUKA), EC 2.7.1.1, 2.7.1.2
   Alpha-D-glucose + ATP => ADP + Alpha-D-glucose 6 phosphate + H+  (cytoplasm)

2. Glucose-6-phosphate isomerase (G6PI_1), EC 5.1.3.15, 5.3.1.9
   Alpha-D-glucose 6 phosphate => Beta D glucose 6 phosphate  (cytoplasm)

3. Glucose 6 phosphate isomerase (G6PI3), EC 5.3.1.9
   Beta D glucose 6 phosphate => D-Fructose 6-phosphate  (cytoplasm)

4. Phosphofructokinase (PFK), EC 2.7.1.11
   ATP + D-Fructose 6-phosphate => ADP + D-Fructose 1,6-bisphosphate + H+  (cytoplasm)

5. Fructose-bisphosphate aldolase (FBA), EC 4.1.2.13
   D-Fructose 1,6-bisphosphate => Dihydroxyacetone phosphate + Glyceraldehyde 3-phosphate  (cytoplasm)

6. Triose-phosphate isomerase (TPI), EC 5.3.1.1
   Dihydroxyacetone phosphate => Glyceraldehyde 3-phosphate  (cytoplasm)

7. Glyceraldehyde-3-phosphate dehydrogenase (GAPD), EC 1.2.1.12, 1.2.1.59
   Glyceraldehyde 3-phosphate + NAD+ + Phosphate => 3-Phospho-D-glyceroyl phosphate + H+ + NADH  (cytoplasm)

8. Acylphosphatase (ACYP), EC 3.6.1.7
   3-Phospho-D-glyceroyl phosphate + H2O => 3-Phospho-D-glycerate + H+ + Phosphate  (cytoplasm)

9. Phosphoglycerate kinase (PGK), EC 2.7.2.3
   3-Phospho-D-glycerate + ATP => 3-Phospho-D-glyceroyl phosphate + ADP  (cytoplasm)

10. Glyceraldehyde-3-phosphate dehydrogenase (NAD(P)+) (phosphorylating) (GAPDi_nadp), EC 1.2.1.59, 1.2.1.13
   3-Phospho-D-glyceroyl phosphate + H+ + NADPH => Glyceraldehyde 3-phosphate + NADP+ + Phosphate  (cytoplasm)
   Genes: BOVATA_031780

11. Phosphoglycerate mutase, flagellar (PGMfc), EC 5.4.2.1, 5.4.2.12, 5.4.2.11
   3-Phospho-D-glycerate => D-Glycerate 2-phosphate  (cytoplasm)
   Genes: BOVATA_002700

12. Enolase (ENO), EC 4.2.1.11
   D-Glycerate 2-phosphate => H2O + Phosphoenolpyruvate  (cytoplasm)

13. Pyruvate kinase (PYK), EC 2.7.1.40
   ADP + H+ + Phosphoenolpyruvate => ATP + Pyruvate  (cytoplasm)

14. Pyruvate dehydrogenase (PDH), EC 2.3.1.12, 1.8.1.4, 1.2.4.1, 1.2.1.51
   CoA + NAD+ + Pyruvate => Acetyl-CoA + CO2 + NADH  (cytoplasm)

15. Phosphoglycerate mutase (PGM), EC 5.4.2.1, 5.4.2.12, 5.4.2.11
   D-Glycerate 2-phosphate => 3-Phospho-D-glycerate  (cytoplasm)

16. Phosphoglycerate mutase, mitochondria (PGMmc), EC 5.4.2.1, 5.4.2.12, 5.4.2.11
   3-Phospho-D-glycerate => D-Glycerate 2-phosphate  (cytoplasm)
   Genes: BOVATA_002700

17. Phosphofructokinase (ppi-dependent (PFK_ppi), EC 2.7.1.90
   D-Fructose 6-phosphate + Diphosphate => D-Fructose 1,6-bisphosphate + H+ + Phosphate  (cytoplasm)

18. Glucose-6-phosphate isomerase (g6p-B) (G6PI2), EC 5.3.1.9
   Beta D glucose 6 phosphate => Beta-D-Fructose 6-phosphate  (cytoplasm)

19. Phosphofructokinase (PFKhc), EC 2.7.1.11
   ATP + Beta-D-Fructose 6-phosphate => ADP + Beta-D-Fructose 1,6-bisphosphate + H+  (cytoplasm)

20. Fructose-bisphosphate aldolase, flagellar (FBAfc), EC 4.1.2.13
   Beta-D-Fructose 1,6-bisphosphate => Dihydroxyacetone phosphate + Glyceraldehyde 3-phosphate  (cytoplasm)

21. Fructose-bisphosphate aldolase, mitochondria (FBAmc), EC 4.1.2.13
   Beta-D-Fructose 1,6-bisphosphate => Dihydroxyacetone phosphate + Glyceraldehyde 3-phosphate  (cytoplasm)

22. Fructose-bisphosphate aldolase (FBAhc), EC 4.1.2.13
   Beta-D-Fructose 1,6-bisphosphate => Dihydroxyacetone phosphate + Glyceraldehyde 3-phosphate  (cytoplasm)

23. Glucose-6-phosphate isomerase (g6p-A) (PGIA), EC 5.3.1.9
   Alpha-D-glucose 6 phosphate => Beta-D-Fructose 6-phosphate  (cytoplasm)

24. Hexokinase (D-glucose:ATP) (HEX1), EC 2.7.1.1, 2.7.1.2
   ATP + D-Glucose => ADP + D-Glucose 6-phosphate + H+  (cytoplasm)

25. Glucose-6-phosphate isomerase (PGI), EC 5.3.1.9
   D-Glucose 6-phosphate => D-Fructose 6-phosphate  (cytoplasm)

26. Glucokinase (GLUK_syn)
   ATP + D-Glucose => ADP + Beta D glucose 6 phosphate + H+  (cytoplasm)

27. Glucose-1-phosphate adenylyltransferase (GLGC), EC 2.7.7.27
   ATP + D-Glucose 1-phosphate + H+ => ADPglucose + Diphosphate  (cytoplasm)
   Genes: BOVATA_014350

28. Phosphoenolpyruvate carboxykinase (GTP) (PEPCK_re), EC 4.1.1.32
   GTP + Oxaloacetate => CO2 + GDP + Phosphoenolpyruvate  (cytoplasm)

29. Glycine-cleavage complex (GCCc), EC 1.8.1.4
   Dihydrolipolprotein + NAD+ => H+ + Lipoylprotein + NADH  (cytoplasm)

Genes: BOVATA_014350, BOVATA_031780, BOVATA_002700